One subsystem of Gut microbiome atlas model msp_0585, a genome-scale metabolic model of Methanobrevibacter smithii 1 (metagenomic species pangenome msp_0585): 3 reactions.
The model file names no subsystems; reactions are grouped by the subsystem or pathway that their identifiers have in BiGG, VMH, KEGG or MetaCyc, so a group may be only a fragment of its pathway.

1. alcophosphamide:NAD+ oxidoreductase, EC 1.1.1.1
   NADH + H+ + Aldophosphamide <-> NAD + Alcophosphamide  (cytosol)

2. 2-phenyl-1,3-propanediol monocarbamate:NAD+ oxidoreductase, EC 1.1.1.1
   NADH + H+ + 3-Carbamoyl-2-phenylpropionaldehyde -> NAD + 2-Phenyl-1,3-propanediol monocarbamate  (cytosol)

3. 4-hydroxy-5-phenyltetrahydro-1,3-oxazin-2-one:NAD+ oxidoreductase, EC 1.1.1.1
   NADH + H+ + 5-Phenyl-1,3-oxazinane-2,4-dione -> NAD + 4-Hydroxy-5-phenyltetrahydro-1,3-oxazin-2-one  (cytosol)

Subsystem: Drug metabolism - cytochrome P450